One subsystem of Gut microbiome atlas model msp_0215, a genome-scale metabolic model of Dialister sp. Marseille-P5638 & CAG:357 (metagenomic species pangenome msp_0215): 13 reactions.
The model file names no subsystems; reactions are grouped by the subsystem or pathway that their identifiers have in BiGG, VMH, KEGG or MetaCyc, so a group may be only a fragment of its pathway.

1. UDPglucose 4,6-hydro-lyase, EC 4.2.1.76
   UDP-glucose => H2O + UDP-4-oxo-6-deoxy-D-glucose  (cytosol)

2. CTP:N-acylneuraminate cytidylyltransferase, EC 2.7.7.43
   CTP + Neu5Ac => PPi + CMP-N-acetylneuraminate  (cytosol)

3. N-Acetylneuraminate pyruvate-lyase, EC 4.1.3.3
   Neu5Ac <=> Pyruvate + N-Acetyl-D-mannosamine  (cytosol)

4. D-Glucosamine 1-phosphate 1,6-phosphomutase, EC 5.4.2.10, 5.4.2.2
   D-Glucosamine1-phosphate <=> D-Glucosamine phosphate  (cytosol)

5. CDPglucose 4,6-hydro-lyase, EC 4.2.1.45
   CDP-glucose => H2O + CDP-4-dehydro-6-deoxy-D-glucose  (cytosol)

6. CTP:N-acylneuraminate cytidylyltransferase, EC 2.7.7.43
   CTP + NeuNGc => PPi + CMP-NeuNGc  (cytosol)

7. Acetyl-CoA:D-glucosamine-1-phosphate N-acetyltransferase, EC 2.3.1.157, 2.3.1.4
   Acetyl-CoA + D-Glucosamine1-phosphate => CoA + H+ + N-Acetyl-D-glucosamine1-phosphate  (cytosol)

8. UTP:N-acetyl-alpha-D-glucosamine-1-phosphate uridylyltransferase, EC 2.7.7.23
   UTP + N-Acetyl-D-glucosamine1-phosphate <=> PPi + UDP-N-acetylglucosamine  (cytosol)

9. UDP-N-acetyl-D-glucosamine 2-epimerase, EC 5.1.3.14
   UDP-N-acetylglucosamine <=> UDP-N-acetyl-D-mannosamine  (cytosol)

10. rxn01953, EC 3.1.4.-, 5.1.3.14
   H2O + UDP-N-acetyl-D-mannosamine => UDP + N-Acetyl-D-mannosamine  (cytosol)

11. Phosphoenolpyruvate:UDP-N-acetyl-D-glucosamine, EC 2.5.1.7
   UDP-N-acetylglucosamine + Phosphoenolpyruvate <=> Phosphate + H+ + UDP-N-acetylglucosamine enolpyruvate  (cytosol)

12. UDP-N-acetylmuramate:NADP+ oxidoreductase, EC 1.1.1.158
   NADH + H+ + UDP-N-acetylglucosamine enolpyruvate => NAD + UDP-MurNAc  (cytosol)

13. UDP-N-acetylmuramate:NADP+ oxidoreductase, EC 1.1.1.158
   NADPH + H+ + UDP-N-acetylglucosamine enolpyruvate => NADP + UDP-MurNAc  (cytosol)

Subsystem: Amino sugar and nucleotide sugar metabolism